Amino acids and related molecules in Leptotrichia wadei DSM 19758
Subsystem of EMBL GEMs Leptotrichia wadei DSM 19758, a genome-scale metabolic model of Leptotrichia wadei DSM 19758. It holds 9 reactions and 7 genes.
The model file names no subsystems; reactions are grouped by the subsystem or pathway that their identifiers have in BiGG, VMH, KEGG or MetaCyc, so a group may be only a fragment of its pathway.

- Acetyl-CoA + H2O + 2,3,4,5-Tetrahydrodipicolinate → CoA + N Acetyl L 2 amino 6 oxopimelate in the cytosol. Tetrahydrodipicolinate acetyltransferase (EC 2.3.1.-, 2.3.1.89), encoded by dapD.
- L-Glutamate + N Acetyl L 2 amino 6 oxopimelate → 2-Oxoglutarate + N6 Acetyl LL 2 6 diaminopimelate in the cytosol. Acetyl L L diaminopimelate aminotransferase, encoded by FVE73_RS03435.
- H2O + N6 Acetyl LL 2 6 diaminopimelate ⇌ LL-2,6-Diaminoheptanedioate + Acetate in the cytosol. N6 acetyl LL 2 6 diaminoheptanedioate amidohydrolase, no gene assigned.
- (R)-2,3-Dihydroxy-3-methylpentanoate → H2O + R 2 Oxo 3 methylpentanoate in the cytosol. Dihydroxy acid dehydratase  2 3 dihydroxy 3 methylpentanoate, encoded by ilvD.
- H2O + L-Isoleucine + NAD+ ⇌ H+ + NADH + Ammonium + R 2 Oxo 3 methylpentanoate in the cytosol. Isoleucine dehydrogenase (EC 1.4.1.20, 1.4.1.9), no gene assigned.
- L-Glutamine + 5-[(5-phospho-1-deoxyribulos-1-ylamino)methylideneamino]-1-(5-phosphoribosyl)imidazole-4-carboxamide → 5-Amino-1-(5-Phospho-D-ribosyl)imidazole-4-carboxamide + D-erythro-1-(Imidazol-4-yl)glycerol 3-phosphate + L-Glutamate + 2 H+ in the cytosol. Imidazole glycerol 3 phosphate synthase (EC 2.4.2.-, 4.1.3.-, 4.3.2.), encoded by hisF.
- D-erythro-1-(Imidazol-4-yl)glycerol 3-phosphate + H+ → H2O + 3-(Imidazol-4-yl)-2-oxopropyl phosphate in the cytosol. Imidazoleglycerol phosphate dehydratase (EC 4.2.1.19), encoded by hisB.
- H+ + H2O + 1-(5-Phosphoribosyl)-AMP → 1-(5-Phosphoribosyl)-5-[(5-phosphoribosylamino)methylideneamino]imidazole-4-carboxamide in the cytosol. Phosphoribosyl AMP cyclohydrolase (EC 3.5.4.19), encoded by hisIE.
- L-Cysteine + H2O → H+ + Hydrogen sulfide + Ammonium + Pyruvate in the cytosol. Tryptophanase  L cysteine (EC 4.4.1.1, 4.4.1.28, 4.4.1.8), encoded by FVE73_RS03665.